Phenylobacterium-zucineum (paromita98/RECONSTRUCTION-OF-GENOME-SCALE-METABOLIC-MODEL): tetrahydrofolate biosynthesis
Organism: Phenylobacterium zucineum
10 reactions and 1 gene.

1. 10-Formyltetrahydrofolate:L-glutamate ligase (ADP-forming) (rxn01210_c0), EC 6.3.2.12
   ATP + L-Glutamate + 10-Formyltetrahydrofolate → H+ + ADP + Phosphate + 10-Formyl-THF-L-glutamate  (cytosol)

2. 2-amino-4-hydroxy-6-hydroxymethyl-7,8-dihydropteridine:4-aminobenzoate 2-amino-4-hydroxydihydropteridine-6-methenyltransferase (rxn02200_c0), EC 2.5.1.15
   ABEE + 6-hydroxymethyl dihydropterin → H2O + Dihydropteroate  (cytosol)

3. 7,8-dihydropteroate:L-glutamate ligase (ADP-forming) (rxn01603_c0), EC 6.3.2.12
   ATP + L-Glutamate + Dihydropteroate → H+ + ADP + Phosphate + Dihydrofolate  (cytosol)

4. 5,6,7,8-Tetrahydrofolate:NAD+ oxidoreductase (rxn00684_c0), EC 1.5.1.3, 1.5.1.4
   NAD + Tetrahydrofolate ⇌ H+ + NADH + Dihydrofolate  (cytosol)
   Genes: NC_011144_1_1560610_1559951

5. 5,6,7,8-Tetrahydrofolate:NADP+ oxidoreductase (rxn00686_c0), EC 1.5.1.3, 1.5.1.4
   NADP + Tetrahydrofolate ⇌ H+ + NADPH + Dihydrofolate  (cytosol)
   Genes: NC_011144_1_1560610_1559951

6. Dihydrofolate:NAD+ oxidoreductase (rxn01601_c0), EC 1.5.1.3, 1.5.1.4
   NAD + Dihydrofolate ⇌ H+ + NADH + Folate  (cytosol)
   Genes: NC_011144_1_1560610_1559951

7. Dihydrofolate:NADP+ oxidoreductase (rxn01602_c0), EC 1.5.1.3, 1.5.1.4
   H+ + NADPH + Folate → NADP + Dihydrofolate  (cytosol)
   Genes: NC_011144_1_1560610_1559951

8. 5,6,7,8-tetrahydrofolate:NADP+ oxidoreductase (rxn12649_c0), EC 1.5.1.3, 1.5.1.4
   2 H+ + 2 NADPH + Folate → 2 NADP + Tetrahydrofolate  (cytosol)
   Genes: NC_011144_1_1560610_1559951

9. 5,6,7,8-Tetrahydrofolate:NAD+ oxidoreductase (rxn14120_c0), EC 1.5.1.3, 1.5.1.4
   2 H+ + 2 NADH + Folate → 2 NAD + Tetrahydrofolate  (cytosol)
   Genes: NC_011144_1_1560610_1559951

10. 2-amino-4-hydroxy-6-hydroxymethyl-7,8-dihydropteridine-diphosphate:4-aminobenzoate 2-amino-4-hydroxydihydropteridine-6-methenyltransferase (rxn02201_c0), EC 2.5.1.15
   ABEE + 2-Amino-4-hydroxy-6-hydroxymethyl-7-8-dihydropteridinediphosphate → H+ + PPi + Dihydropteroate  (cytosol)